One subsystem of AGORA2 Staphylococcus aureus M1578, a genome-scale metabolic model of Staphylococcus aureus M1578, version 2.01: 4 reactions and 3 genes.

reaction | equation | compartment | EC | gene rule | PMID
5-aminosalicylic acid acetylation | 5-Aminosalicylic Acid (Mesalamine) [extracellular space] + Acetyl-CoA [cytosol] => N-Acetyl-5-Aminosalicylic Acid [extracellular space] + CoA [cytosol] | several | - | 1158506.3.2604_49.peg | -
Glycerone Phosphate Phosphohydrolase (Fostamatinib) | O2 [extracellular space] + R788 (Fostamatinib) [extracellular space] => CO2 [extracellular space] + H+ [cytosol] + phosphate [cytosol] + R406 [extracellular space] | several | - | 1158506.3.2533.peg | -
Cytidine Deaminase (Gemcitabine) | Gemcitabine + H2O + H+ => 2,2-Difluorodeoxyuridine + Ammonium | cytosol | - | 1158506.3.1477.peg | -
5-aminosalicylic acid acetylation | Acetyl-CoA [cytosol] + Isoniazid [extracellular space] <=> N-Acetylisoniazid [extracellular space] + CoA [cytosol] | several | - | 1158506.3.2604_49.peg | -

Genes: 1158506.3.2604_49.peg, 1158506.3.2533.peg, 1158506.3.1477.peg

Subsystem: Drug metabolism